Cardiolipin Biosynthesis CL(i-12:0/19:0/21:0/i-22:0) (SMP0327987)

Organism: Mus musculus
Category: Metabolite Pathway / Metabolic

Reactions among these elements:
1. Dihydroxyacetone phosphate + NADH => Glycerol 3-phosphate + NAD; enzyme: Glycerol-3-phosphate dehydrogenase [NAD(+)], cytoplasmic (Gpd1)
2. Isododecanoyl-CoA + Glycerol 3-phosphate => Coenzyme A + LysoPA(i-12:0/0:0); enzyme: Glycerol-3-phosphate acyltransferase

Proteins:
Glycerol-3-phosphate dehydrogenase [NAD(+)], cytoplasmic (Gpd1, P13707); Glycerol-3-phosphate dehydrogenase [NAD(+)], cytoplasmic (Gpd1, Q5DTS5); 1-Acyl-sn-glycerol-3-phosphate acyltransferase epsilon (Agpat5, Q9D1E8); 1-acyl-sn-glycerol-3-phosphate acyltransferase epsilon (Agpat5, Q8CGN6); Phosphatidate cytidylyltransferase 2 (Cds2, Q99L43); Phosphatidate cytidylyltransferase 2 (Cds2, Q6NSU1); CDP-diacylglycerol--glycerol-3-phosphate 3-phosphatidyltransferase, mitochondrial (Pgs1, Q8BHF7); CDP-diacylglycerol--glycerol-3-phosphate 3-phosphatidyltransferase, mitochondrial (Pgs1, Q8R4R7); Phosphatidylglycerophosphatase and protein-tyrosine phosphatase 1 (Ptpmt1, Q66GT5); Phosphatidylglycerophosphatase and protein-tyrosine phosphatase 1 (Ptpmt1, Q9D622); Glycerol-3-phosphate acyltransferase; Cardiolipin synthase

Genes in the diagram:
Gpam, Crls1

Metabolites:
Coenzyme A; Cytidine monophosphate; Cytidine triphosphate; Dihydroxyacetone phosphate; Glycerol 3-phosphate; Hydrogen Ion; Isododecanoyl-CoA; LysoPA(i-12:0/0:0); NAD; NADH; Nonadecanoyl-CoA; PG(16:0/16:0); Phosphate; Pyrophosphate; Water

Summary:
Cardiolipin (CL) is an important component of the inner mitochondrial membrane where it constitutes about 20% of the total lipid composition. It is essential for the optimal function of numerous enzymes that are involved in mitochondrial energy metabolism (Wikipedia). Cardiolipin biosynthesis occurs mainly in the mitochondria, but there also exists an alternative synthesis route for CDP-diacylglycerol that takes place in the endoplasmic reticulum. This second route may supplement this pathway. All membrane-localized enzymes are coloured dark green in the image. First, dihydroxyacetone phosphate (or glycerone phosphate) from glycolysis is used by the cytosolic enzyme glycerol-3-phosphate dehydrogenase [NAD(+)] to synthesize sn-glycerol 3-phosphate. Second, the mitochondrial outer membrane enzyme glycerol-3-phosphate acyltransferase esterifies an acyl-group to the sn-1 position of sn-glycerol 3-phosphate to form 1-acyl-sn-glycerol 3-phosphate (lysophosphatidic acid or LPA). Third, the enzyme 1-acyl-sn-glycerol-3-phosphate acyltransferase converts LPA into phosphatidic acid (PA or 1,2-diacyl-sn-glycerol 3-phosphate) by esterifying an acyl-group to the sn-2 position of the glycerol backbone. PA is then transferred to the inner mitochondrial membrane to continue cardiolipin synthesis. Fourth, magnesium-dependent phosphatidate cytidylyltransferase catalyzes the conversion of PA into CDP-diacylglycerol. Fifth, CDP-diacylglycerol--glycerol-3-phosphate 3-phosphatidyltransferase synthesizes phosphatidylglycerophosphate (PGP). Sixth, phosphatidylglycerophosphatase and protein-tyrosine phosphatase dephosphorylates PGP to form phosphatidylglycerol (PG). Last, cardiolipin synthase catalyzes the synthesis of cardiolipin by transferring a phosphatidyl group from a second CDP-diacylglycerol to PG. It requires a divalent metal cation cofactor.

References:
PMID 3027100, PMID 3755721, PMID 3015943, PMID 1721057, PMID 16682971, PMID 16141072